# Biosynthesis of secondary metabolites - Bacteroides faecis (part 2 of 2)
KEGG pathway bfe01110
Organism: Bacteroides faecis (Prokaryotes > Bacteria > Bacteroidota > Bacteroides)
Genes are placed on KEGG's reference pathway by orthology. The organism may not use every step.
Only part of this genome's gene assignments is listed here.

[Further reactions]
- Acyl-carrier protein + Malonyl-CoA <=> Malonyl-[acyl-carrier protein]. Malonyl-CoA + Acyl-carrier protein <=> CoA + Malonyl-[acyl-carrier protein] (R01626, EC 2.3.1.39). Catalysed by [acyl-carrier-protein] S-malonyltransferase: fabD (K6V30_16965).
- Acetyl-CoA <=> Malonyl-CoA. ATP + Acetyl-CoA + HCO3- <=> ADP + Orthophosphate + Malonyl-CoA (R00742, EC 6.4.1.2). Catalysed by acetyl-CoA carboxylase, biotin carboxylase subunit: accC (K6V30_20505), accC (K6V30_23825).
- Acetate <=> Acetyl-CoA. ATP + Acetate + CoA <=> AMP + Diphosphate + Acetyl-CoA (R00235, EC 6.2.1.1). Catalysed by acetyl-CoA synthetase: K6V30_07265.
- cis-beta-D-Glucosyl-2-hydroxycinnamate <=> cis-2-Hydroxycinnamate. cis-beta-D-Glucosyl-2-hydroxycinnamate + H2O <=> cis-2-Hydroxycinnamate + D-Glucose (R04998, EC 3.2.1.21). Catalysed by beta-glucosidase: K6V30_03740, K6V30_04365, K6V30_04425, K6V30_05125, bglX (K6V30_06310), K6V30_10525, K6V30_12540, bglX (K6V30_23105).
- Malonyl-CoA <=> Dodecanoyl-[acyl-carrier protein]. Malonyl-CoA + Acetyl-CoA <=> Dodecanoyl-[acyl-carrier protein] (R11671). Catalysed by 3-oxoacyl-[acyl-carrier protein] reductase: fabG (K6V30_07350); enoyl-[acyl-carrier protein] reductase I: K6V30_09500; [acyl-carrier-protein] S-malonyltransferase: fabD.
- L-Aspartate <=> Oxaloacetate. L-Aspartate + 2-Oxoglutarate <=> Oxaloacetate + L-Glutamate (R00355, EC 2.6.1.1). Catalysed by aspartate aminotransferase: K6V30_01680, K6V30_20610.
- Oxaloacetate <=> Phosphoenolpyruvate. ATP + Oxaloacetate <=> ADP + Phosphoenolpyruvate + CO2 (R00341, EC 4.1.1.49). Catalysed by phosphoenolpyruvate carboxykinase (ATP): pckA (K6V30_02905).
- Pyruvate <=> Phosphoenolpyruvate. ATP + Pyruvate <=> ADP + Phosphoenolpyruvate (R00200, EC 2.7.1.40). Catalysed by pyruvate kinase: pyk (K6V30_03295).
- Pyruvate <=> Acetyl-CoA. Pyruvate + CoA + NAD+ <=> Acetyl-CoA + CO2 + NADH + H+ (R00209, EC 1.2.1.104). Catalysed by dihydrolipoyl dehydrogenase: lpdA.
- Pyruvate <=> Acetyl-CoA. 2 Reduced ferredoxin + Acetyl-CoA + CO2 + 2 H+ <=> 2 Oxidized ferredoxin + Pyruvate + CoA (R01196, EC 1.2.7.1, 1.2.7.11). Catalysed by 2-oxoglutarate/2-oxoacid ferredoxin oxidoreductase subunit alpha: K6V30_03255, K6V30_14625; 2-oxoglutarate/2-oxoacid ferredoxin oxidoreductase subunit beta: K6V30_03260, K6V30_14615; pyruvate-ferredoxin/flavodoxin oxidoreductase: nifJ (K6V30_22275).
- L-Tyrosine <=> 3-(4-Hydroxyphenyl)pyruvate. L-Tyrosine + 2-Oxoglutarate <=> 3-(4-Hydroxyphenyl)pyruvate + L-Glutamate (R00734, EC 2.6.1.1, 2.6.1.9). Catalysed by aspartate aminotransferase: K6V30_01680, K6V30_20610; histidinol-phosphate aminotransferase: hisC.
- Dimethylallyl diphosphate <=> tRNA containing 6-isopentenyladenosine. Dimethylallyl diphosphate + tRNA adenine <=> Diphosphate + tRNA containing 6-isopentenyladenosine (R01122, EC 2.5.1.75). Catalysed by tRNA dimethylallyltransferase: miaA (K6V30_09580), miaA (K6V30_10160).
- Dimethylallyl diphosphate <=> 1-Hydroxy-2-methyl-2-butenyl 4-diphosphate. Dimethylallyl diphosphate + 2 Oxidized ferredoxin + H2O <=> 1-Hydroxy-2-methyl-2-butenyl 4-diphosphate + 2 Reduced ferredoxin + 2 H+ (R08210, EC 1.17.7.4). Catalysed by 4-hydroxy-3-methylbut-2-en-1-yl diphosphate reductase: K6V30_24710.
- 2-Oxoglutarate <=> Succinyl-CoA. 2 Reduced ferredoxin + Succinyl-CoA + CO2 + 2 H+ <=> 2 Oxidized ferredoxin + 2-Oxoglutarate + CoA (R01197, EC 1.2.7.11, 1.2.7.3). Catalysed by 2-oxoglutarate/2-oxoacid ferredoxin oxidoreductase subunit alpha: K6V30_03255, K6V30_14625; 2-oxoglutarate/2-oxoacid ferredoxin oxidoreductase subunit beta: K6V30_03260, K6V30_14615; 2-oxoglutarate ferredoxin oxidoreductase subunit delta: K6V30_14630; 2-oxoglutarate ferredoxin oxidoreductase subunit gamma: K6V30_14610.
- 2-Oxoglutarate <=> Succinyl-CoA. 2-Oxoglutarate + CoA + NAD+ <=> Succinyl-CoA + CO2 + NADH + H+ (R08549, EC 1.2.1.105). Catalysed by dihydrolipoyl dehydrogenase: lpdA; 2-oxoglutarate dehydrogenase E2 component (dihydrolipoamide succinyltransferase): K6V30_14510.
- L-Glutamate <=> 2-Oxoglutarate. 2 L-Glutamate + NADP+ <=> L-Glutamine + 2-Oxoglutarate + NADPH + H+ (R00114, EC 1.4.1.13). Catalysed by glutamate synthase (NADPH) large chain: gltB (K6V30_19015); glutamate synthase (NADPH) small chain: K6V30_10095, K6V30_19020.
- L-Glutamate <=> L-Glutamyl 5-phosphate. ATP + L-Glutamate <=> ADP + L-Glutamyl 5-phosphate (R00239, EC 2.7.2.11). Catalysed by glutamate 5-kinase: proB (K6V30_06970).
- N-Acetyl-L-glutamate <=> N-Acetyl-L-glutamate 5-phosphate. ATP + N-Acetyl-L-glutamate <=> ADP + N-Acetyl-L-glutamate 5-phosphate (R02649, EC 2.7.2.8). Catalysed by acetylglutamate kinase: argB (K6V30_05600).
- Uroporphyrinogen I <=> Coproporphyrinogen I. Uroporphyrinogen I <=> Coproporphyrinogen I + 4 CO2 (R04972, EC 4.1.1.37). Catalysed by uroporphyrinogen decarboxylase: K6V30_14680.
- 3-Phospho-D-glycerate <=> 3-Phospho-D-glyceroyl phosphate. ATP + 3-Phospho-D-glycerate <=> ADP + 3-Phospho-D-glyceroyl phosphate (R01512, EC 2.7.2.3). Catalysed by phosphoglycerate kinase: K6V30_21895.
- 3-Phospho-D-glycerate <=> 3-Phosphonooxypyruvate. 3-Phospho-D-glycerate + NAD+ <=> 3-Phosphonooxypyruvate + NADH + H+ (R01513, EC 1.1.1.95). Catalysed by D-3-phosphoglycerate dehydrogenase / 2-oxoglutarate reductase: K6V30_17725.
- L-Serine <=> Pyruvate. L-Serine <=> Pyruvate + Ammonia (R00220, EC 4.3.1.17). Catalysed by L-serine dehydratase: K6V30_11820.
- L-Serine <=> O-Phospho-L-serine. O-Phospho-L-serine + H2O <=> L-Serine + Orthophosphate (R00582, EC 3.1.3.3). Catalysed by phosphoserine phosphatase: serB (K6V30_16740).
- O-Phospho-L-serine <=> 3-Phosphonooxypyruvate. O-Phospho-L-serine + 2-Oxoglutarate <=> 3-Phosphonooxypyruvate + L-Glutamate (R04173, EC 2.6.1.52). Catalysed by phosphoserine aminotransferase: serC (K6V30_17730).
- L-Cystathionine <=> L-Homocysteine. L-Cystathionine + H2O <=> L-Homocysteine + Ammonia + Pyruvate (R01286, EC 4.4.1.13). Catalysed by cysteine-S-conjugate beta-lyase: K6V30_09090, K6V30_20220.
- L-Homocysteine <=> L-Methionine. 5-Methyltetrahydrofolate + L-Homocysteine <=> Tetrahydrofolate + L-Methionine (R00946, EC 2.1.1.13). Catalysed by 5-methyltetrahydrofolate--homocysteine methyltransferase: metH (K6V30_13955).
- 2-(2'-Methylthio)ethylmalic acid <=> 3-(2'-Methylthio)ethylmalic acid (R08620, EC 4.2.1.170). Catalysed by 3-isopropylmalate/(R)-2-methylmalate dehydratase large subunit: leuC.
- 2-Oxo-5-methylthiopentanoic acid <=> Homomethionine. 2-Oxo-5-methylthiopentanoic acid + L-Amino acid <=> Homomethionine + 2-Oxo acid (R08622, EC 2.6.1.-). Catalysed by branched-chain amino acid aminotransferase: K6V30_07905.
- D-Glycerate <=> 2-Phospho-D-glycerate. D-Glycerate + ATP <=> 2-Phospho-D-glycerate + ADP (R08572, EC 2.7.1.165). Catalysed by glycerate 2-kinase: K6V30_20445.
- 2-Phospho-D-glycerate <=> Phosphoenolpyruvate. 2-Phospho-D-glycerate <=> Phosphoenolpyruvate + H2O (R00658, EC 4.2.1.11). Catalysed by enolase 1/2/3: eno (K6V30_11370).
- 2-Phospho-D-glycerate <=> 3-Phospho-D-glycerate (R01518, EC 5.4.2.11, 5.4.2.12). Catalysed by 2,3-bisphosphoglycerate-dependent phosphoglycerate mutase: gpmA (K6V30_21825); 2,3-bisphosphoglycerate-independent phosphoglycerate mutase: gpmI (K6V30_05705); 2,3-bisphosphoglycerate-independent phosphoglycerate mutase: K6V30_01610.
- Ammonia <=> L-Glutamine. L-Glutamine + H2O <=> L-Glutamate + Ammonia (R00256, EC 3.5.1.2, 6.3.5.5). Catalysed by glutaminase: glsA (K6V30_02190); carbamoyl-phosphate synthase large subunit: carB; carbamoyl-phosphate synthase small subunit: carA.
- L-Proline <=> (S)-1-Pyrroline-5-carboxylate. L-Proline + NAD+ <=> (S)-1-Pyrroline-5-carboxylate + NADH + H+ (R01248, EC 1.5.1.2). Catalysed by pyrroline-5-carboxylate reductase: proC (K6V30_07275).
- L-Proline <=> (S)-1-Pyrroline-5-carboxylate. L-Proline + NADP+ <=> (S)-1-Pyrroline-5-carboxylate + NADPH + H+ (R01251, EC 1.5.1.2). Catalysed by pyrroline-5-carboxylate reductase: proC.
- CDP-diacylglycerol <=> Phosphatidylserine. CDP-diacylglycerol + L-Serine <=> CMP + Phosphatidylserine (R01800, EC 2.7.8.8). Catalysed by CDP-diacylglycerol---serine O-phosphatidyltransferase: pssA (K6V30_00775).
- Phosphatidylserine <=> Phosphatidylethanolamine. Phosphatidylserine <=> Phosphatidylethanolamine + CO2 (R02055, EC 4.1.1.65). Catalysed by phosphatidylserine decarboxylase: K6V30_00770.
- Phosphatidate <=> CDP-diacylglycerol. CTP + Phosphatidate <=> Diphosphate + CDP-diacylglycerol (R01799, EC 2.7.7.41). Catalysed by phosphatidate cytidylyltransferase: K6V30_08580.
- Phosphatidate <=> 1-Acyl-sn-glycerol 3-phosphate. Phosphatidate + CoA <=> 1-Acyl-sn-glycerol 3-phosphate + Acyl-CoA (R02241, EC 2.3.1.51). Catalysed by 1-acyl-sn-glycerol-3-phosphate acyltransferase: K6V30_14200.
- ADP <=> ATP. ATP + NDP <=> ADP + Nucleoside triphosphate (R00331, EC 2.7.4.6). Catalysed by nucleoside-diphosphate kinase: ndk (K6V30_08070).
- L-Glutamate 5-semialdehyde <=> L-Glutamyl 5-phosphate. L-Glutamate 5-semialdehyde + Orthophosphate + NADP+ <=> L-Glutamyl 5-phosphate + NADPH + H+ (R03313, EC 1.2.1.41). Catalysed by glutamate-5-semialdehyde dehydrogenase: K6V30_06965.
- N-Acetyl-L-glutamate 5-semialdehyde <=> N-Acetyl-L-glutamate 5-phosphate. N-Acetyl-L-glutamate 5-semialdehyde + Orthophosphate + NADP+ <=> N-Acetyl-L-glutamate 5-phosphate + NADPH + H+ (R03443, EC 1.2.1.38). Catalysed by N-acetyl-gamma-glutamyl-phosphate reductase: argC (K6V30_07285).
- sn-Glycerol 3-phosphate <=> Glycerone phosphate. sn-Glycerol 3-phosphate + NAD+ <=> Glycerone phosphate + NADH + H+ (R00842, EC 1.1.1.94). Catalysed by glycerol-3-phosphate dehydrogenase (NAD(P)+): K6V30_25020.
- sn-Glycerol 3-phosphate <=> Glycerone phosphate. sn-Glycerol 3-phosphate + NADP+ <=> Glycerone phosphate + NADPH + H+ (R00844, EC 1.1.1.94). Catalysed by glycerol-3-phosphate dehydrogenase (NAD(P)+): K6V30_25020.
- D-Ribulose 5-phosphate <=> D-Xylulose 5-phosphate (R01529, EC 5.1.3.1). Catalysed by ribulose-phosphate 3-epimerase: rpe (K6V30_08170).
- 2-Polyprenyl-6-methoxy-1,4-benzoquinone <=> 2-Polyprenyl-3-methyl-6-methoxy-1,4-benzoquinone. 2-Polyprenyl-6-methoxy-1,4-benzoquinone + S-Adenosyl-L-methionine <=> 2-Polyprenyl-3-methyl-6-methoxy-1,4-benzoquinone + S-Adenosyl-L-homocysteine (R08774). Catalysed by demethylmenaquinone methyltransferase / 2-methoxy-6-polyprenyl-1,4-benzoquinol methylase: ubiE.
- D-Fructose 6-phosphate <=> D-Fructose 1,6-bisphosphate. ATP + D-Fructose 6-phosphate <=> ADP + D-Fructose 1,6-bisphosphate (R00756, EC 2.7.1.11). Catalysed by 6-phosphofructokinase 1: pfkA (K6V30_24715); ATP-dependent phosphofructokinase / diphosphate-dependent phosphofructokinase: K6V30_05405.
- D-Fructose 1,6-bisphosphate <=> Glycerone phosphate + D-Glyceraldehyde 3-phosphate (R01068, EC 4.1.2.13). Catalysed by fructose-bisphosphate aldolase, class II: K6V30_21995; fructose-bisphosphate aldolase, class I: K6V30_21820.
- D-Glyceraldehyde 3-phosphate <=> Glycerone phosphate (R01015, EC 5.3.1.1). Catalysed by triosephosphate isomerase (TIM): tpiA (K6V30_08090).
- D-Glyceraldehyde 3-phosphate <=> 3-Phospho-D-glyceroyl phosphate. D-Glyceraldehyde 3-phosphate + Orthophosphate + NAD+ <=> 3-Phospho-D-glyceroyl phosphate + NADH + H+ (R01061, EC 1.2.1.12). Catalysed by glyceraldehyde 3-phosphate dehydrogenase (phosphorylating): gap (K6V30_09890).
- D-Glyceraldehyde 3-phosphate + D-Fructose 6-phosphate <=> D-Erythrose 4-phosphate + D-Xylulose 5-phosphate. D-Fructose 6-phosphate + D-Glyceraldehyde 3-phosphate <=> D-Erythrose 4-phosphate + D-Xylulose 5-phosphate (R01067, EC 2.2.1.1). Catalysed by transketolase: K6V30_14690.
- D-Glyceraldehyde 3-phosphate + Sedoheptulose 7-phosphate <=> D-Xylulose 5-phosphate + D-Ribose 5-phosphate. Sedoheptulose 7-phosphate + D-Glyceraldehyde 3-phosphate <=> D-Ribose 5-phosphate + D-Xylulose 5-phosphate (R01641, EC 2.2.1.1). Catalysed by transketolase: K6V30_14690.
- D-Ribose 5-phosphate <=> 5-Phospho-alpha-D-ribose 1-diphosphate. ATP + D-Ribose 5-phosphate <=> AMP + 5-Phospho-alpha-D-ribose 1-diphosphate (R01049, EC 2.7.6.1). Catalysed by ribose-phosphate pyrophosphokinase: K6V30_15755.
- D-Ribose 5-phosphate <=> D-Ribulose 5-phosphate (R01056, EC 5.3.1.6). Catalysed by ribose 5-phosphate isomerase A: rpiA (K6V30_24090); ribose 5-phosphate isomerase B: rpiB (K6V30_14685).
- D-Glyceraldehyde 3-phosphate + Sedoheptulose 7-phosphate <=> D-Erythrose 4-phosphate + D-Fructose 6-phosphate. Sedoheptulose 7-phosphate + D-Glyceraldehyde 3-phosphate <=> D-Erythrose 4-phosphate + D-Fructose 6-phosphate (R08575, EC 2.2.1.2). Catalysed by transaldolase: fsa (K6V30_21815).
- D-Fructose 6-phosphate <=> D-Fructose 1,6-bisphosphate. D-Fructose 1,6-bisphosphate + H2O <=> D-Fructose 6-phosphate + Orthophosphate (R00762, EC 3.1.3.11). Catalysed by fructose-1,6-bisphosphatase III: K6V30_18105.
- D-Fructose 6-phosphate <=> D-Fructose 1,6-bisphosphate. Diphosphate + D-Fructose 6-phosphate <=> Orthophosphate + D-Fructose 1,6-bisphosphate (R00764, EC 2.7.1.90). Catalysed by diphosphate-dependent phosphofructokinase: K6V30_14490; ATP-dependent phosphofructokinase / diphosphate-dependent phosphofructokinase: K6V30_05405.
- 2-Oxoadipate <=> Glutaryl-CoA. 2-Oxoadipate + CoA + NAD+ <=> Glutaryl-CoA + CO2 + NADH + H+ (R01933, EC 1.2.1.-). Catalysed by dihydrolipoyl dehydrogenase: lpdA; 2-oxoglutarate dehydrogenase E2 component (dihydrolipoamide succinyltransferase): K6V30_14510.
- Indole <=> L-Tryptophan. L-Serine + Indole <=> L-Tryptophan + H2O (R00674, EC 4.2.1.20). Catalysed by tryptophan synthase alpha chain: trpA; tryptophan synthase beta chain: trpB; tryptophan synthase beta chain: K6V30_11745.
- meso-2,6-Diaminoheptanedioate <=> L-2-Amino-6-oxoheptanedioate. meso-2,6-Diaminoheptanedioate + NADP+ + H2O <=> L-2-Amino-6-oxoheptanedioate + Ammonia + NADPH + H+ (R02755, EC 1.4.1.16). Catalysed by diaminopimelate dehydrogenase: K6V30_24025.
- L-Arginine <=> Agmatine. L-Arginine <=> Agmatine + CO2 (R00566, EC 4.1.1.19). Catalysed by arginine decarboxylase: speA (K6V30_05595).
- Agmatine <=> N1-[(S)-3-amino-3-carboxypropyl]agmatine. N1-[(S)-3-amino-3-carboxypropyl]agmatine + NADP+ + H2O <=> Agmatine + L-Aspartate 4-semialdehyde + NADPH + H+ (R13291, EC 1.5.1.55). Catalysed by carboxyaminopropylagmatine dehydrogenase: K6V30_11540.
- N1-[(S)-3-amino-3-carboxypropyl]agmatine <=> N1-(3-Aminopropyl)agmatine. N1-[(S)-3-amino-3-carboxypropyl]agmatine <=> N1-(3-Aminopropyl)agmatine + CO2 (R13284, EC 4.1.1.127). Catalysed by carboxyaminopropylagmatine decarboxylase: nspC (K6V30_15365).
- Propanoyl-CoA <=> (S)-Methylmalonyl-CoA. ATP + Propanoyl-CoA + HCO3- <=> ADP + Orthophosphate + (S)-Methylmalonyl-CoA (R01859, EC 6.4.1.3). Catalysed by propionyl-CoA carboxylase beta subunit: K6V30_20510, K6V30_23835.
- Isocitrate <=> Oxalosuccinate. Isocitrate + NADP+ <=> Oxalosuccinate + NADPH + H+ (R01899, EC 1.1.1.42). Catalysed by isocitrate dehydrogenase: icd (K6V30_24750).
- Oxalosuccinate <=> 2-Oxoglutarate. Oxalosuccinate <=> 2-Oxoglutarate + CO2 (R00268, EC 1.1.1.42). Catalysed by isocitrate dehydrogenase: icd.
- (S)-Malate <=> Fumarate. (S)-Malate <=> Fumarate + H2O (R01082, EC 4.2.1.2). Catalysed by fumarate hydratase, class I: K6V30_00970.
- D-Glucose 1-phosphate <=> alpha-D-Glucose 6-phosphate (R00959, EC 5.4.2.2). Catalysed by phosphoglucomutase: K6V30_21275.
- alpha-D-Glucose 6-phosphate <=> beta-D-Glucose 6-phosphate (R02739, EC 5.3.1.9). Catalysed by glucose-6-phosphate isomerase: K6V30_25025.
- beta-D-Glucose 6-phosphate <=> D-Glucono-1,5-lactone 6-phosphate. beta-D-Glucose 6-phosphate + NADP+ <=> D-Glucono-1,5-lactone 6-phosphate + NADPH + H+ (R02736, EC 1.1.1.363, 1.1.1.49). Catalysed by glucose-6-phosphate 1-dehydrogenase: zwf (K6V30_18060).
- D-Glucono-1,5-lactone 6-phosphate <=> 6-Phospho-D-gluconate. D-Glucono-1,5-lactone 6-phosphate + H2O <=> 6-Phospho-D-gluconate (R02035, EC 3.1.1.31). Catalysed by 6-phosphogluconolactonase: pgl (K6V30_18055); 6-phosphogluconolactonase: K6V30_10520.
- 6-Phospho-D-gluconate <=> D-Ribulose 5-phosphate. 6-Phospho-D-gluconate + NADP+ <=> D-Ribulose 5-phosphate + CO2 + NADPH + H+ (R01528, EC 1.1.1.44). Catalysed by 6-phosphogluconate dehydrogenase: gnd (K6V30_18070).
- 6-Phospho-D-gluconate <=> D-Ribulose 5-phosphate. 6-Phospho-D-gluconate + NAD+ <=> D-Ribulose 5-phosphate + CO2 + NADH + H+ (R10221, EC 1.1.1.343). Catalysed by 6-phosphogluconate dehydrogenase: gnd.
- beta-D-Glucose 6-phosphate <=> D-Glucono-1,5-lactone 6-phosphate. beta-D-Glucose 6-phosphate + NAD+ <=> D-Glucono-1,5-lactone 6-phosphate + NADH + H+ (R10907, EC 1.1.1.363). Catalysed by glucose-6-phosphate 1-dehydrogenase: zwf.
- alpha-D-Glucose 6-phosphate <=> beta-D-Fructose 6-phosphate (R02740, EC 5.3.1.9). Catalysed by glucose-6-phosphate isomerase: K6V30_25025.
- alpha-D-Glucose 6-phosphate <=> D-Fructose 6-phosphate (R13199, EC 5.3.1.9). Catalysed by glucose-6-phosphate isomerase: K6V30_25025.
- D-Glucose 1-phosphate <=> D-Glucose 6-phosphate (R08639, EC 5.4.2.2). Catalysed by phosphoglucomutase: K6V30_21275.
- D-Glucose 6-phosphate <=> D-Glucose. ATP + D-Glucose <=> ADP + D-Glucose 6-phosphate (R00299, EC 2.7.1.1, 2.7.1.2). Catalysed by hexokinase: K6V30_01785; glucokinase: K6V30_01890, K6V30_11655.
- D-Glucose 6-phosphate <=> D-Fructose 6-phosphate (R00771, EC 5.3.1.9). Catalysed by glucose-6-phosphate isomerase: K6V30_25025.
- D-Glucose 6-phosphate <=> 1D-myo-Inositol 3-phosphate (R07324, EC 5.5.1.4). Catalysed by myo-inositol-1-phosphate synthase: K6V30_21110.
- 1D-myo-Inositol 3-phosphate <=> myo-Inositol. 1D-myo-Inositol 3-phosphate + H2O <=> myo-Inositol + Orthophosphate (R01187, EC 3.1.3.25). Catalysed by myo-inositol-1(or 4)-monophosphatase: K6V30_02985.
- Starch <=> D-Glucose 1-phosphate. Starch + Orthophosphate <=> Amylose + D-Glucose 1-phosphate (R02111, EC 2.4.1.1). Catalysed by glycogen phosphorylase: K6V30_19585; 4-alpha-glucanotransferase: K6V30_00455.
- Starch <=> Maltose + Dextrin. Starch <=> Dextrin + Maltose (R02112, EC 3.2.1.1). Catalysed by alpha-amylase: K6V30_06875; alpha-amylase: K6V30_10065.
- Maltodextrin <=> Maltose. Maltodextrin + H2O <=> Maltose (R11262, EC 3.2.1.1). Catalysed by alpha-amylase: K6V30_06875; alpha-amylase: K6V30_10065.
- alpha,alpha-Trehalose <=> D-Glucose. alpha,alpha-Trehalose + H2O <=> 2 D-Glucose (R00010, EC 3.2.1.28). Catalysed by alpha,alpha-trehalase: K6V30_01750.
- L-Homoserine <=> O-Succinyl-L-homoserine. Succinyl-CoA + L-Homoserine <=> CoA + O-Succinyl-L-homoserine (R01777, EC 2.3.1.46). Catalysed by homoserine O-succinyltransferase/O-acetyltransferase: metA (K6V30_01665).
- Succinate <=> Succinyl-CoA. ATP + Succinate + CoA <=> ADP + Orthophosphate + Succinyl-CoA (R00405, EC 6.2.1.5). Catalysed by succinyl-CoA synthetase alpha subunit: sucD (K6V30_16975); succinyl-CoA synthetase beta subunit: sucC (K6V30_16970).
- Succinate <=> Fumarate. Quinone + Succinate <=> Hydroquinone + Fumarate (R02164, EC 1.3.5.1). Catalysed by succinate dehydrogenase flavoprotein subunit: K6V30_04015; succinate dehydrogenase iron-sulfur subunit: K6V30_04020.
- L-Threonine <=> Glycine. L-Threonine <=> Glycine + Acetaldehyde (R00751, EC 4.1.2.48). Catalysed by threonine aldolase: K6V30_22475.
- Penicillin <=> Penicilloic acid. Penicillin + H2O <=> Penicilloic acid (R06363, EC 3.5.2.6). Catalysed by beta-lactamase class A: bla (K6V30_11020).
- Aminofructose 6-phosphate <=> Iminoerythrose 4-phosphate. Aminofructose 6-phosphate + D-Ribose 5-phosphate <=> Iminoerythrose 4-phosphate + Sedoheptulose 7-phosphate (R06590, EC 2.2.1.1). Catalysed by transketolase: K6V30_14690.
- AMP <=> ADP. ATP + AMP <=> 2 ADP (R00127, EC 2.7.4.3). Catalysed by adenylate kinase: K6V30_10470.
- IMP <=> 1-(5'-Phosphoribosyl)-5-formamido-4-imidazolecarboxamide. IMP + H2O <=> 1-(5'-Phosphoribosyl)-5-formamido-4-imidazolecarboxamide (R01127, EC 3.5.4.10). Catalysed by phosphoribosylaminoimidazolecarboxamide formyltransferase / IMP cyclohydrolase: purH (K6V30_07520), K6V30_19185.
- IMP <=> Xanthosine 5'-phosphate. IMP + NAD+ + H2O <=> Xanthosine 5'-phosphate + NADH + H+ (R01130, EC 1.1.1.205). Catalysed by IMP dehydrogenase: guaB (K6V30_07670).
- Xanthosine 5'-phosphate <=> Xanthine. Xanthosine 5'-phosphate + Diphosphate <=> Xanthine + 5-Phospho-alpha-D-ribose 1-diphosphate (R02142, EC 2.4.2.22, 2.4.2.8). Catalysed by hypoxanthine phosphoribosyltransferase: hpt (K6V30_10465); xanthine phosphoribosyltransferase: xpt (K6V30_18540).
- Xanthosine 5'-phosphate <=> Xanthosine. Xanthosine 5'-phosphate + H2O <=> Xanthosine + Orthophosphate (R02719, EC 3.1.3.5). Catalysed by 5'-nucleotidase: K6V30_01835; 5'/3'-nucleotidase: surE (K6V30_08565).
- Xanthosine <=> Xanthine. Xanthosine + Orthophosphate <=> Xanthine + alpha-D-Ribose 1-phosphate (R02297, EC 2.4.2.1). Catalysed by purine-nucleoside phosphorylase: K6V30_23150.
- L-Asparagine <=> L-Aspartate. ATP + L-Aspartate + Ammonia <=> AMP + Diphosphate + L-Asparagine (R00483, EC 6.3.1.1). Catalysed by aspartate--ammonia ligase: asnA (K6V30_25055).
- L-Asparagine <=> L-Aspartate. L-Asparagine + H2O <=> L-Aspartate + Ammonia (R00485, EC 3.5.1.1). Catalysed by L-asparaginase: K6V30_01620, ansB (K6V30_02730), K6V30_19145.
- Sulfate <=> Adenylyl sulfate. ATP + Sulfate <=> Diphosphate + Adenylyl sulfate (R00529, EC 2.7.7.4). Catalysed by sulfate adenylyltransferase subunit 1: cysN (K6V30_18600); sulfate adenylyltransferase subunit 2: cysD (K6V30_18605).
- L-Asparagine <=> L-Aspartate. ATP + L-Aspartate + L-Glutamine + H2O <=> AMP + Diphosphate + L-Asparagine + L-Glutamate (R00578, EC 6.3.5.4). Catalysed by asparagine synthase (glutamine-hydrolysing): asnB (K6V30_19025).
- N-Acetylornithine <=> L-Ornithine. N-Acetylornithine + H2O <=> Acetate + L-Ornithine (R00669, EC 3.5.1.16). Catalysed by acetylornithine deacetylase: K6V30_06215.
- 5-Phosphoribosylamine <=> 5-Phospho-alpha-D-ribose 1-diphosphate. 5-Phosphoribosylamine + Diphosphate + L-Glutamate <=> L-Glutamine + 5-Phospho-alpha-D-ribose 1-diphosphate + H2O (R01072, EC 2.4.2.14). Catalysed by amidophosphoribosyltransferase: K6V30_11415, K6V30_19005.
- L-Leucine <=> 4-Methyl-2-oxopentanoate. L-Leucine + 2-Oxoglutarate <=> 4-Methyl-2-oxopentanoate + L-Glutamate (R01090, EC 2.6.1.42). Catalysed by branched-chain amino acid aminotransferase: K6V30_07905.
- alpha-D-Glucose <=> beta-D-Glucose (R01602, EC 5.1.3.3). Catalysed by aldose 1-epimerase: K6V30_03325, K6V30_06110, K6V30_14735, K6V30_14800.
- beta-D-Glucose <=> beta-D-Glucose 6-phosphate. ATP + beta-D-Glucose <=> ADP + beta-D-Glucose 6-phosphate (R01600, EC 2.7.1.1, 2.7.1.2). Catalysed by hexokinase: K6V30_01785; glucokinase: K6V30_01890, K6V30_11655.
- alpha-D-Glucose <=> alpha-D-Glucose 6-phosphate. ATP + alpha-D-Glucose <=> ADP + alpha-D-Glucose 6-phosphate (R01786, EC 2.7.1.1, 2.7.1.2). Catalysed by hexokinase: K6V30_01785; glucokinase: K6V30_01890, K6V30_11655.
- N-Acetylornithine <=> N-Acetyl-L-glutamate 5-semialdehyde. N-Acetylornithine + 2-Oxoglutarate <=> N-Acetyl-L-glutamate 5-semialdehyde + L-Glutamate (R02283, EC 2.6.1.11). Catalysed by acetylornithine/N-succinyldiaminopimelate aminotransferase: K6V30_07280.
- Prunasin <=> Mandelonitrile. Prunasin + H2O <=> Mandelonitrile + D-Glucose (R02558, EC 3.2.1.21). Catalysed by beta-glucosidase: K6V30_03740, K6V30_04365, K6V30_04425, K6V30_05125, bglX, K6V30_10525, K6V30_12540.
- Prunasin <=> Amygdalin. Prunasin + D-Glucose <=> Amygdalin + H2O (R02985, EC 3.2.1.21). Catalysed by beta-glucosidase: K6V30_03740, K6V30_04365, K6V30_04425, K6V30_05125, bglX, K6V30_10525, K6V30_12540.
- 5-Phosphoribosylamine <=> 5'-Phosphoribosylglycinamide. ATP + 5-Phosphoribosylamine + Glycine <=> ADP + Orthophosphate + 5'-Phosphoribosylglycinamide (R04144, EC 6.3.4.13). Catalysed by phosphoribosylamine---glycine ligase: purD (K6V30_04905).
- 5'-Phosphoribosylglycinamide <=> 5'-Phosphoribosyl-N-formylglycinamide. 10-Formyltetrahydrofolate + 5'-Phosphoribosylglycinamide <=> Tetrahydrofolate + 5'-Phosphoribosyl-N-formylglycinamide (R04325, EC 2.1.2.2). Catalysed by phosphoribosylglycinamide formyltransferase 1: purN (K6V30_05425).
- 5'-Phosphoribosyl-N-formylglycinamide <=> 2-(Formamido)-N1-(5'-phosphoribosyl)acetamidine. ATP + 5'-Phosphoribosyl-N-formylglycinamide + L-Glutamine + H2O <=> ADP + Orthophosphate + 2-(Formamido)-N1-(5'-phosphoribosyl)acetamidine + L-Glutamate (R04463, EC 6.3.5.3). Catalysed by phosphoribosylformylglycinamidine synthase: purL (K6V30_22195).
- 2-(Formamido)-N1-(5'-phosphoribosyl)acetamidine <=> Aminoimidazole ribotide. ATP + 2-(Formamido)-N1-(5'-phosphoribosyl)acetamidine <=> ADP + Orthophosphate + Aminoimidazole ribotide (R04208, EC 6.3.3.1). Catalysed by phosphoribosylformylglycinamidine cyclo-ligase: K6V30_09620.
- 5-Carboxyamino-1-(5-phospho-D-ribosyl)imidazole <=> 1-(5-Phospho-D-ribosyl)-5-amino-4-imidazolecarboxylate (R07405, EC 5.4.99.18). Catalysed by 5-(carboxyamino)imidazole ribonucleotide mutase: purE (K6V30_01990).
- 1-(5-Phospho-D-ribosyl)-5-amino-4-imidazolecarboxylate <=> 1-(5'-Phosphoribosyl)-5-amino-4-(N-succinocarboxamide)-imidazole. ATP + 1-(5-Phospho-D-ribosyl)-5-amino-4-imidazolecarboxylate + L-Aspartate <=> ADP + Orthophosphate + 1-(5'-Phosphoribosyl)-5-amino-4-(N-succinocarboxamide)-imidazole (R04591, EC 6.3.2.6). Catalysed by phosphoribosylaminoimidazole-succinocarboxamide synthase: K6V30_09650.
- 1-(5'-Phosphoribosyl)-5-amino-4-(N-succinocarboxamide)-imidazole <=> 1-(5'-Phosphoribosyl)-5-amino-4-imidazolecarboxamide. 1-(5'-Phosphoribosyl)-5-amino-4-(N-succinocarboxamide)-imidazole <=> Fumarate + 1-(5'-Phosphoribosyl)-5-amino-4-imidazolecarboxamide (R04559, EC 4.3.2.2). Catalysed by adenylosuccinate lyase: purB (K6V30_07810).
- 1-(5'-Phosphoribosyl)-5-amino-4-imidazolecarboxamide <=> 1-(5'-Phosphoribosyl)-5-formamido-4-imidazolecarboxamide. 10-Formyltetrahydrofolate + 1-(5'-Phosphoribosyl)-5-amino-4-imidazolecarboxamide <=> Tetrahydrofolate + 1-(5'-Phosphoribosyl)-5-formamido-4-imidazolecarboxamide (R04560, EC 2.1.2.3). Catalysed by phosphoribosylaminoimidazolecarboxamide formyltransferase / IMP cyclohydrolase: purH, K6V30_19185.
- 5'-Phosphoribosylglycinamide <=> 5'-Phosphoribosyl-N-formylglycinamide. Formate + ATP + 5'-Phosphoribosylglycinamide <=> ADP + Orthophosphate + 5'-Phosphoribosyl-N-formylglycinamide (R06974, EC 6.3.1.21). Catalysed by phosphoribosylglycinamide formyltransferase 2: purT (K6V30_15535).
- 2-Octaprenyl-6-methoxy-1,4-benzoquinone <=> 2-Octaprenyl-3-methyl-6-methoxy-1,4-benzoquinone. 2-Octaprenyl-6-methoxy-1,4-benzoquinone + S-Adenosyl-L-methionine <=> 2-Octaprenyl-3-methyl-6-methoxy-1,4-benzoquinone + S-Adenosyl-L-homocysteine (R04990). Catalysed by demethylmenaquinone methyltransferase / 2-methoxy-6-polyprenyl-1,4-benzoquinol methylase: ubiE.
- D-Fructose <=> D-Fructose 6-phosphate. ATP + D-Fructose <=> ADP + D-Fructose 6-phosphate (R00760, EC 2.7.1.1, 2.7.1.4). Catalysed by hexokinase: K6V30_01785; fructokinase: K6V30_05155, K6V30_22315.
- Sucrose <=> D-Fructose. Sucrose + H2O <=> D-Fructose + D-Glucose (R00801, EC 3.2.1.20, 3.2.1.26). Catalysed by alpha-glucosidase: K6V30_02975, K6V30_04195, K6V30_04435, K6V30_05120, K6V30_13425, K6V30_23100; beta-fructofuranosidase: K6V30_00880.
- UDP-glucose <=> alpha,alpha'-Trehalose 6-phosphate. UDP-glucose + alpha-D-Glucose 6-phosphate <=> UDP + alpha,alpha'-Trehalose 6-phosphate (R02737, EC 2.4.1.15). Catalysed by trehalose 6-phosphate synthase/phosphatase: K6V30_01745.
- alpha,alpha'-Trehalose 6-phosphate <=> alpha,alpha-Trehalose. alpha,alpha'-Trehalose 6-phosphate + H2O <=> alpha,alpha-Trehalose + Orthophosphate (R02778, EC 3.1.3.12). Catalysed by trehalose 6-phosphate synthase/phosphatase: K6V30_01745.
- (S)-3-Methyl-2-oxopentanoic acid + Enzyme N6-(lipoyl)lysine <=> [Dihydrolipoyllysine-residue (2-methylpropanoyl)transferase] S-(2-methylbutanoyl)dihydrolipoyllysine + CO2 (R04225, EC 1.2.4.4). Catalysed by 2-oxoisovalerate dehydrogenase E1 component: K6V30_14515.
- Enzyme N6-(dihydrolipoyl)lysine + NAD+ <=> Enzyme N6-(lipoyl)lysine + NADH + H+ (R07618, EC 1.8.1.4). Catalysed by dihydrolipoyl dehydrogenase: lpdA.

[Other genes on the map]
- ppdK (K6V30_15175): pyruvate, phosphate dikinase [K01006; EC 2.7.9.1]
- K6V30_16245: carbon-nitrogen hydrolase [K12251; EC 3.5.1.53]

[Modules complete in this genome]
- Lysine biosynthesis, DAP aminotransferase pathway, aspartate => lysine (M00527)
- Valine/isoleucine biosynthesis, pyruvate => valine / 2-oxobutanoate => isoleucine (M00019)
- Cysteine biosynthesis, serine => cysteine (M00021)
- Tryptophan biosynthesis, chorismate => tryptophan (M00023)
- Riboflavin biosynthesis, plants and bacteria, GTP => riboflavin/FMN/FAD (M00125)
- Histidine biosynthesis, PRPP => histidine (M00026)
- Pantothenate biosynthesis, valine/L-aspartate => pantothenate (M00119)
- Leucine biosynthesis, 2-oxoisovalerate => 2-oxoisocaproate (M00432)
- dTDP-L-Rha biosynthesis, Glc-1P => dTDP-L-Rha (M00793)

[Related pathways]
- Glycolysis / Gluconeogenesis; Citrate cycle (TCA cycle); Pentose phosphate pathway; Ascorbate and aldarate metabolism; Ubiquinone and other terpenoid-quinone biosynthesis; Arginine biosynthesis; Purine metabolism; Alanine, aspartate and glutamate metabolism; Glycine, serine and threonine metabolism; Monobactam biosynthesis; Cysteine and methionine metabolism; Valine, leucine and isoleucine degradation; Valine, leucine and isoleucine biosynthesis; Lysine biosynthesis; Carbapenem biosynthesis; Histidine metabolism; Tryptophan metabolism; Phenylalanine, tyrosine and tryptophan biosynthesis; Novobiocin biosynthesis; Phosphonate and phosphinate metabolism; Cyanoamino acid metabolism; Starch and sucrose metabolism; Streptomycin biosynthesis; Polyketide sugar unit biosynthesis; Neomycin, kanamycin and gentamicin biosynthesis; Acarbose and validamycin biosynthesis; Glycerophospholipid metabolism; Glyoxylate and dicarboxylate metabolism; Butanoate metabolism; Riboflavin metabolism; Pantothenate and CoA biosynthesis; Porphyrin metabolism; Terpenoid backbone biosynthesis; Biosynthesis of various plant secondary metabolites
